# Phospholipid Biosynthesis CL(14:1(9Z)/16:0/20:1(11Z)/20:1(11Z)) (PW760344)

Organism: Escherichia coli
Category: Metabolic

## Description
Phospholipids are membrane components in E. coli. The major phospholipids of E. coli are phosphatidylethanolamine, phosphatidylglycerol and cardiolipin. All phospholipids contain sn-glycerol-3-phosphate esterified with fatty acids at the sn-1 and sn-2 positions. The reaction starts from a glycerone phosphate (dihydroxyacetone phosphate) produced in glycolysis. The glycerone phosphate is transformed to a sn-glycerol 3-phosphate (glycerol 3 phosphate) by NADPH driven glycerol-3-phosphate dehydrogenase. Sn-glycerol 3-phosphate is transformed to a 1-acyl-sn-glycerol 3-phosphate(1-oleyl-2-lyso-phosphatidate , 1-palmitoylglycerol 3-phosphate , 1-stearoyl-sn-glycerol 3-phosphate). This can be achieve by a sn-glycerol-3-phosphate 1-0-acyltransferase that interacts either with a long-chain acyl-CoA or with an acyl-[acp]. The 1-acyl-sn-glycerol 3-phosphate is transformed into a 1,2-diacyl-sn-glycerol 3-phosphate through a 1-acylglycerol-3-phosphate O-acyltransferase. This compound is then converted into a CPD-diacylglycerol through a CTP (phosphatidate cytididyltransferase. CPD-diacylglycerol can be transformed either to a L-1-phosphatidylserine or a L-1-phosphatidylglycerol-phosphate through a phosphatidylserine synthase or a phosphatidylglycerophosphate synthase respectively. The L-1-phosphatidylserine transforms into L-1-phosphatidylethanolamine through a phosphatidylserine decarboxylase, o the other hand L-1-phosphatidylglycerol-phosphate gets transformed into a L-1-phosphatidyl-glycerol through a phosphatidylglycerophosphatase. These 2 products combines produce a cardiolipin and a ethanolamine. The L-1 phosphatidyl-glycerol can also interact with cardiolipin synthase resulting in a glycerol and a cardiolipin.

## References
PMID 26443744